Transport, Inner Membrane in Obesumbacterium proteus
Subsystem of KBase model GCF_001586165.1, a genome-scale metabolic model of Obesumbacterium proteus. It holds 66 reactions and 117 genes.
The model file names no subsystems; reactions are grouped by the subsystem or pathway that their identifiers have in BiGG, VMH, KEGG or MetaCyc, so a group may be only a fragment of its pathway.

1. D-galactose transport via ABC system
   H2O [cytosol] + ATP [cytosol] + Galactose [extracellular space] → ADP [cytosol] + Phosphate [cytosol] + H+ [cytosol] + Galactose [cytosol]
   Genes: DSM2777_RS12770 and DSM2777_RS12760 and DSM2777_RS12765

2. D-galactose transport in via proton symport
   H+ [extracellular space] + Galactose [extracellular space] ⇌ H+ [cytosol] + Galactose [cytosol]
   Genes: DSM2777_RS21950 and DSM2777_RS05600

3. THRt2
   H+ [extracellular space] + L-Threonine [extracellular space] ⇌ H+ [cytosol] + L-Threonine [cytosol]
   Genes: DSM2777_RS04085

4. Cob(1)alamin transport via ABC system, EC 3.6.3.33
   H2O [cytosol] + ATP [cytosol] + Cbl [extracellular space] → ADP [cytosol] + Phosphate [cytosol] + H+ [cytosol] + Cbl [cytosol]
   Genes: DSM2777_RS20905 and DSM2777_RS16870 and DSM2777_RS03490 and DSM2777_RS16865 and DSM2777_RS21450

5. Lysine/Cadaverine antiporter
   L-Lysine [extracellular space] + H+ [extracellular space] + Cadaverine [cytosol] ⇌ L-Lysine [cytosol] + H+ [cytosol] + Cadaverine [extracellular space]
   Genes: DSM2777_RS23345 and DSM2777_RS07870 and DSM2777_RS17280

6. D-glucosamine transport via PEP:Pyr PTS
   Phosphoenolpyruvate [cytosol] + GLUM [extracellular space] ⇌ Pyruvate [cytosol] + D-Glucosamine phosphate [cytosol]
   Genes: DSM2777_RS01985 and DSM2777_RS12485 and DSM2777_RS19195

7. D-fructose transport via PEP:Pyr PTS
   Phosphoenolpyruvate [cytosol] + D-Fructose [extracellular space] ⇌ Pyruvate [cytosol] + D-fructose-1-phosphate [cytosol]
   Genes: DSM2777_RS12485 and DSM2777_RS17540 and DSM2777_RS19195 and DSM2777_RS01985 and DSM2777_RS17550

8. mannitol transport via PEP:Pyr PTS
   Phosphoenolpyruvate [cytosol] + D-Mannitol [extracellular space] ⇌ Pyruvate [cytosol] + D-mannitol-1-phosphate [cytosol]
   Genes: DSM2777_RS12485 and DSM2777_RS01985 and DSM2777_RS19195 and DSM2777_RS02780

9. maltose transport via PEP:Pyr PTS
   Phosphoenolpyruvate [cytosol] + Maltose [extracellular space] ⇌ Pyruvate [cytosol] + maltose-6-phosphate [cytosol]
   Genes: DSM2777_RS01490 or (DSM2777_RS12485 and DSM2777_RS08210 and DSM2777_RS20975 and DSM2777_RS16280 and DSM2777_RS19195 and DSM2777_RS01985 and DSM2777_RS18600)

10. sucrose transport via PEP:Pyr PTS
   Phosphoenolpyruvate [cytosol] + Sucrose [extracellular space] ⇌ Pyruvate [cytosol] + 6-Phosphosucrose [cytosol]
   Genes: DSM2777_RS01985 and DSM2777_RS12485 and DSM2777_RS19195

11. Galactitol transport via PEP:Pyr PTS
   Phosphoenolpyruvate [cytosol] + Dulcose [extracellular space] ⇌ Pyruvate [cytosol] + Galactitol 1-phosphate [cytosol]
   Genes: DSM2777_RS12485 and DSM2777_RS01985 and DSM2777_RS19195

12. N-Acetyl-D-glucosamine transport via PEP:Pyr PTS
   Phosphoenolpyruvate [cytosol] + N-Acetyl-D-glucosamine [extracellular space] ⇌ Pyruvate [cytosol] + N-Acetyl-D-glucosamine 6-phosphate [cytosol]
   Genes: DSM2777_RS12485 and DSM2777_RS01985 and DSM2777_RS11795 and DSM2777_RS19195

13. arbutin transport via PEP:Pyr PTS
   Phosphoenolpyruvate [cytosol] + Ursin [extracellular space] ⇌ Pyruvate [cytosol] + Arbutin-6P [cytosol]
   Genes: DSM2777_RS12485 and DSM2777_RS17995 and DSM2777_RS05565 and DSM2777_RS19195 and DSM2777_RS01985

14. D-sorbitol transport via PEP:Pyr PTS
   Phosphoenolpyruvate [cytosol] + Sorbitol [extracellular space] ⇌ Pyruvate [cytosol] + Sorbitol 6-phosphate [cytosol]
   Genes: DSM2777_RS01985 and DSM2777_RS12485 and DSM2777_RS19195

15. D-mannose transport via PEP:Pyr PTS
   Phosphoenolpyruvate [cytosol] + D-Mannose [extracellular space] ⇌ Pyruvate [cytosol] + D-mannose-6-phosphate [cytosol]
   Genes: (DSM2777_RS15745 and DSM2777_RS12990) or (DSM2777_RS12485 and DSM2777_RS15755 and DSM2777_RS12980 and DSM2777_RS12985 and DSM2777_RS12975 and DSM2777_RS19195 and DSM2777_RS01985 and DSM2777_RS15750)

16. D-glucose transport via PEP:Pyr PTS
   D-Glucose [extracellular space] + Phosphoenolpyruvate [cytosol] ⇌ Pyruvate [cytosol] + D-glucose-6-phosphate [cytosol]
   Genes: DSM2777_RS14765 or (DSM2777_RS12485 and DSM2777_RS01985 and DSM2777_RS14765 and DSM2777_RS19195) or (DSM2777_RS20975 and DSM2777_RS08210 and DSM2777_RS16280 and DSM2777_RS18600)

17. trehalose transport via PEP:Pyr PTS
   Phosphoenolpyruvate [cytosol] + TRHL [extracellular space] ⇌ Pyruvate [cytosol] + Trehalose 6-phosphate [cytosol]
   Genes: DSM2777_RS05820 and DSM2777_RS01985 and DSM2777_RS12485 and DSM2777_RS19195

18. ATP phosphohydrolase (glycerol-3-phosphate-importing), EC 3.6.3.20, 7.6.2.j
   H2O [cytosol] + ATP [cytosol] + Glycerol-3-phosphate [extracellular space] → ADP [cytosol] + Phosphate [cytosol] + H+ [cytosol] + Glycerol-3-phosphate [cytosol]
   Genes: DSM2777_RS04625 or DSM2777_RS04610 or DSM2777_RS04620 or DSM2777_RS04615

19. Na+/glutamate symport
   L-Glutamate [extracellular space] + Na+ [extracellular space] ⇌ L-Glutamate [cytosol] + Na+ [cytosol]
   Genes: DSM2777_RS02860 or DSM2777_RS01520

20. 4-aminobutyrate/glutamate antiport
   L-Glutamate [extracellular space] + GABA [cytosol] ⇌ L-Glutamate [cytosol] + GABA [extracellular space]
   Genes: DSM2777_RS06320

21. nonpolar-amino-acid-transporting ATPase, EC 3.6.3.22
   H2O [cytosol] + ATP [cytosol] + L-Leucine [extracellular space] → ADP [cytosol] + Phosphate [cytosol] + H+ [cytosol] + L-Leucine [cytosol]
   Genes: DSM2777_RS04595 or DSM2777_RS04585 or DSM2777_RS04590 or DSM2777_RS04580 or DSM2777_RS04575

22. L-arabinose transport via proton symport
   H+ [extracellular space] + L-Arabinose [extracellular space] ⇌ H+ [cytosol] + L-Arabinose [cytosol]
   Genes: DSM2777_RS21950 and DSM2777_RS05600

23. arginine/ornithine antiporter
   L-Arginine [extracellular space] + Ornithine [cytosol] ⇌ L-Arginine [cytosol] + Ornithine [extracellular space]
   Genes: DSM2777_RS16510

24. putrescine/ornithine antiporter
   Ornithine [cytosol] + Putrescine [extracellular space] ⇌ Ornithine [extracellular space] + Putrescine [cytosol]
   Genes: DSM2777_RS00285

25. nonpolar-amino-acid-transporting ATPase, EC 3.6.3.22
   H2O [cytosol] + ATP [cytosol] + L-Methionine [extracellular space] → ADP [cytosol] + Phosphate [cytosol] + L-Methionine [cytosol] + H+ [cytosol]
   Genes: DSM2777_RS16475 and DSM2777_RS12325 and DSM2777_RS06740 and DSM2777_RS16465 and DSM2777_RS06735

26. ATP phosphohydrolase (polar-amino-acid-importing), EC 3.6.3.21
   H2O [cytosol] + ATP [cytosol] + L-Histidine [extracellular space] → ADP [cytosol] + Phosphate [cytosol] + H+ [cytosol] + L-Histidine [cytosol]
   Genes: DSM2777_RS18220 or DSM2777_RS18215 or DSM2777_RS18205 or DSM2777_RS18210

27. ethanesulfonate transport via ABC system
   H2O [cytosol] + ATP [cytosol] + ethanesulfonate [extracellular space] → ADP [cytosol] + Phosphate [cytosol] + H+ [cytosol] + ethanesulfonate [cytosol]
   Genes: DSM2777_RS16410

28. ATP phosphohydrolase (taurine-importing), EC 3.6.3.36, 3.A.1.17.-
   H2O [cytosol] + ATP [cytosol] + Taurine [extracellular space] → ADP [cytosol] + Phosphate [cytosol] + H+ [cytosol] + Taurine [cytosol]
   Genes: DSM2777_RS16410 or DSM2777_RS05035 or DSM2777_RS05030 or DSM2777_RS05040

29. 2-dehydro-3-deoxy-D-gluconate transport via proton symport, reversible
   H+ [extracellular space] + 2-keto-3-deoxygluconate [extracellular space] ⇌ H+ [cytosol] + 2-keto-3-deoxygluconate [cytosol]
   Genes: DSM2777_RS14945

30. spermidine transport via ABC system, EC 3.6.3.31
   H2O [cytosol] + ATP [cytosol] + Spermidine [extracellular space] → ADP [cytosol] + Phosphate [cytosol] + H+ [cytosol] + Spermidine [cytosol]
   Genes: DSM2777_RS13270 and DSM2777_RS17260 and DSM2777_RS21185 and DSM2777_RS17285 and DSM2777_RS21175 and DSM2777_RS21170 and DSM2777_RS13275 and DSM2777_RS13280 and DSM2777_RS17250 and DSM2777_RS17255 and DSM2777_RS21180

31. Pantothenate sodium symporter
   PAN [extracellular space] + Na+ [extracellular space] ⇌ PAN [cytosol] + Na+ [cytosol]
   Genes: DSM2777_RS05645

32. D-xylose transport in via proton symport
   H+ [extracellular space] + Xylose [extracellular space] ⇌ H+ [cytosol] + Xylose [cytosol]
   Genes: (DSM2777_RS21950 and DSM2777_RS05600) or DSM2777_RS03985 or DSM2777_RS03700

33. D-methionine transport via ABC system, EC 7.4.2.j
   H2O [cytosol] + ATP [cytosol] + D-Methionine [extracellular space] → ADP [cytosol] + Phosphate [cytosol] + H+ [cytosol] + D-Methionine [cytosol]
   Genes: DSM2777_RS16475 and DSM2777_RS12325 and DSM2777_RS06740 and DSM2777_RS16465 and DSM2777_RS06735

34. L-asparate transport via proton symport (3 H)
   L-Aspartate [extracellular space] + 3 H+ [extracellular space] ⇌ L-Aspartate [cytosol] + 3 H+ [cytosol]
   Genes: DSM2777_RS23410

35. Aspartate transport via proton symport (2 H)
   L-Aspartate [extracellular space] + 2 H+ [extracellular space] ⇌ L-Aspartate [cytosol] + 2 H+ [cytosol]
   Genes: DSM2777_RS04245

36. putrescine transport via ABC system, EC 3.6.3.31
   H2O [cytosol] + ATP [cytosol] + Putrescine [extracellular space] → ADP [cytosol] + Phosphate [cytosol] + H+ [cytosol] + Putrescine [cytosol]
   Genes: DSM2777_RS13270 and DSM2777_RS17260 and DSM2777_RS21185 and DSM2777_RS17285 and DSM2777_RS21175 and DSM2777_RS21170 and DSM2777_RS13275 and DSM2777_RS13280 and DSM2777_RS17250 and DSM2777_RS17255 and DSM2777_RS21180

37. D-glucuronate transport via proton symport, reversible, EC 2.A.1.14.-
   H+ [extracellular space] + Glucuronate [extracellular space] ⇌ H+ [cytosol] + Glucuronate [cytosol]
   Genes: DSM2777_RS17955 and DSM2777_RS22040

38. 3-phenylpropionate transport via proton symport, reversible
   H+ [extracellular space] + Phenylpropanoate [extracellular space] ⇌ H+ [cytosol] + Phenylpropanoate [cytosol]
   Genes: DSM2777_RS19450

39. L-arabinose transport via ABC system
   H2O [cytosol] + ATP [cytosol] + L-Arabinose [extracellular space] → ADP [cytosol] + Phosphate [cytosol] + H+ [cytosol] + L-Arabinose [cytosol]
   Genes: DSM2777_RS16240 or DSM2777_RS16245 or DSM2777_RS16250

40. ATP phosphohydrolase (disaccharide-importing), EC 3.6.3.18
   H2O [cytosol] + ATP [cytosol] + Amylotriose [extracellular space] → ADP [cytosol] + Phosphate [cytosol] + H+ [cytosol] + Amylotriose [cytosol]
   Genes: DSM2777_RS01490 or (DSM2777_RS01495 and DSM2777_RS01500 and DSM2777_RS01510 and DSM2777_RS01505)

41. D-galacturonate transport via proton symport, reversible, EC 2.A.1.14.-
   H+ [extracellular space] + D-Galacturonate [extracellular space] ⇌ H+ [cytosol] + D-Galacturonate [cytosol]
   Genes: DSM2777_RS17955 and DSM2777_RS22040

42. Fumarate transport via proton symport (2 H)
   2 H+ [extracellular space] + Fumarate [extracellular space] ⇌ 2 H+ [cytosol] + Fumarate [cytosol]
   Genes: DSM2777_RS04245

43. ATP phosphohydrolase (polar-amino-acid-importing), EC 3.6.3.21
   H2O [cytosol] + ATP [cytosol] + L-Aspartate [extracellular space] → ADP [cytosol] + Phosphate [cytosol] + L-Aspartate [cytosol] + H+ [cytosol]
   Genes: DSM2777_RS02625 and DSM2777_RS11685 and DSM2777_RS11695 and DSM2777_RS11680 and DSM2777_RS11690

44. Maltose-ABC transport, EC 3.6.3.18, 3.6.3.19, 3.A.1.1.-
   H2O [cytosol] + ATP [cytosol] + Maltose [extracellular space] → ADP [cytosol] + Phosphate [cytosol] + H+ [cytosol] + Maltose [cytosol]
   Genes: DSM2777_RS01490 or DSM2777_RS01495 or (DSM2777_RS01500 and DSM2777_RS01510 and DSM2777_RS01505)

45. ATP phosphohydrolase (polar-amino-acid-importing), EC 3.6.3.21
   H2O [cytosol] + ATP [cytosol] + L-Glutamate [extracellular space] → ADP [cytosol] + Phosphate [cytosol] + L-Glutamate [cytosol] + H+ [cytosol]
   Genes: DSM2777_RS02625 and DSM2777_RS11685 and DSM2777_RS11695 and DSM2777_RS11680 and DSM2777_RS11690

46. Isethionate transport via ABC system
   H2O [cytosol] + ATP [cytosol] + Isethionate [extracellular space] → ADP [cytosol] + Phosphate [cytosol] + H+ [cytosol] + Isethionate [cytosol]
   Genes: DSM2777_RS16410

47. butanesulfonate transport via ABC system
   H2O [cytosol] + ATP [cytosol] + butanesulfonate [extracellular space] → ADP [cytosol] + Phosphate [cytosol] + H+ [cytosol] + butanesulfonate [cytosol]
   Genes: DSM2777_RS16410

48. Glycine betaine transport via ABC system, EC 3.A.1.12.-
   H2O [cytosol] + ATP [cytosol] + BET [extracellular space] → ADP [cytosol] + Phosphate [cytosol] + H+ [cytosol] + BET [cytosol]
   Genes: DSM2777_RS12890 or DSM2777_RS12880

49. Malate transport via proton symport (2 H)
   2 H+ [extracellular space] + L-Malate [extracellular space] ⇌ 2 H+ [cytosol] + L-Malate [cytosol]
   Genes: DSM2777_RS04245

50. formate transport in via proton symport
   Formate [extracellular space] + H+ [extracellular space] ⇌ Formate [cytosol] + H+ [cytosol]
   Genes: DSM2777_RS15115 and DSM2777_RS13510

51. nonpolar-amino-acid-transporting ATPase, EC 3.6.3.22
   H2O [cytosol] + ATP [cytosol] + L-Proline [extracellular space] → ADP [cytosol] + Phosphate [cytosol] + H+ [cytosol] + L-Proline [cytosol]
   Genes: DSM2777_RS12890 or DSM2777_RS12880

52. manganese transport in via proton symport, EC 2.A.55.-.-
   Mn2+ [extracellular space] + H+ [extracellular space] → Mn2+ [cytosol] + H+ [cytosol]
   Genes: DSM2777_RS12615

53. ATP phosphohydrolase (polar-amino-acid-importing), EC 3.6.3.21, 3.A.1.3.-
   H2O [cytosol] + ATP [cytosol] + L-Arginine [extracellular space] → ADP [cytosol] + Phosphate [cytosol] + L-Arginine [cytosol] + H+ [cytosol]
   Genes: DSM2777_RS13310 or DSM2777_RS13300 or DSM2777_RS13320 or DSM2777_RS13305

54. monosaccharide-transporting ATPase, EC 3.6.3.17
   H2O [cytosol] + ATP [cytosol] + D-Ribose [extracellular space] → ADP [cytosol] + Phosphate [cytosol] + H+ [cytosol] + D-Ribose [cytosol]
   Genes: DSM2777_RS02485 and DSM2777_RS02480 and DSM2777_RS02490 and DSM2777_RS02495

55. sulfoacetate transport via ABC system
   H2O [cytosol] + ATP [cytosol] + Sulfoacetate [extracellular space] → ADP [cytosol] + Phosphate [cytosol] + H+ [cytosol] + Sulfoacetate [cytosol]
   Genes: DSM2777_RS16410

56. maltohexaose transport via ABC system
   H2O [cytosol] + ATP [cytosol] + Maltohexaose [extracellular space] → ADP [cytosol] + Phosphate [cytosol] + H+ [cytosol] + Maltohexaose [cytosol]
   Genes: DSM2777_RS01490 or DSM2777_RS01505 or DSM2777_RS01510 or DSM2777_RS01495 or DSM2777_RS01500

57. Cyanate transport via proton symport
   H+ [extracellular space] + Cyanate [extracellular space] ⇌ H+ [cytosol] + Cyanate [cytosol]
   Genes: DSM2777_RS03975

58. nonpolar-amino-acid-transporting ATPase, EC 3.6.3.22
   H2O [cytosol] + ATP [cytosol] + L-Isoleucine [extracellular space] → ADP [cytosol] + Phosphate [cytosol] + H+ [cytosol] + L-Isoleucine [cytosol]
   Genes: DSM2777_RS04595 or DSM2777_RS04585 or DSM2777_RS04590 or DSM2777_RS04580

59. methanesulfonate transport via ABC system
   H2O [cytosol] + ATP [cytosol] + methanesulfonate [extracellular space] → ADP [cytosol] + Phosphate [cytosol] + H+ [cytosol] + methanesulfonate [cytosol]
   Genes: DSM2777_RS16410

60. ATP phosphohydrolase (polar-amino-acid-importing), EC 3.6.3.21, 7.4.2.1
   H2O [cytosol] + ATP [cytosol] + L-Glutamine [extracellular space] → ADP [cytosol] + Phosphate [cytosol] + L-Glutamine [cytosol] + H+ [cytosol]
   Genes: DSM2777_RS20405 and DSM2777_RS17560

61. nonpolar-amino-acid-transporting ATPase, EC 3.6.3.22
   H2O [cytosol] + ATP [cytosol] + L-Valine [extracellular space] → ADP [cytosol] + Phosphate [cytosol] + H+ [cytosol] + L-Valine [cytosol]
   Genes: DSM2777_RS04595 or DSM2777_RS04585 or DSM2777_RS04590 or DSM2777_RS04580

62. L-rhamnose transport via proton symport
   H+ [extracellular space] + L-Rhamnose [extracellular space] ⇌ H+ [cytosol] + L-Rhamnose [cytosol]
   Genes: DSM2777_RS11585

63. thiamine transport via ABC system, EC 7.6.2.p
   H2O [cytosol] + ATP [cytosol] + Thiamin [extracellular space] → ADP [cytosol] + Phosphate [cytosol] + H+ [cytosol] + Thiamin [cytosol]
   Genes: DSM2777_RS07100 and DSM2777_RS07095 and DSM2777_RS07090

64. Succintate transport via proton symport (3 H)
   Succinate [extracellular space] + 3 H+ [extracellular space] ⇌ Succinate [cytosol] + 3 H+ [cytosol]
   Genes: DSM2777_RS23410

65. succinate transport via proton symport (2 H)
   Succinate [extracellular space] + 2 H+ [extracellular space] ⇌ Succinate [cytosol] + 2 H+ [cytosol]
   Genes: DSM2777_RS04245

66. Citrate transport via succinate antiport
   Succinate [cytosol] + Citrate [extracellular space] ⇌ Succinate [extracellular space] + Citrate [cytosol]
   Genes: DSM2777_RS01460

Genes: DSM2777_RS12770, DSM2777_RS12760, DSM2777_RS12765, DSM2777_RS04085, DSM2777_RS20905, DSM2777_RS16870, DSM2777_RS03490, DSM2777_RS16865, DSM2777_RS21450, DSM2777_RS23345, DSM2777_RS07870, DSM2777_RS17280, DSM2777_RS01985, DSM2777_RS12485, DSM2777_RS19195, DSM2777_RS17540, DSM2777_RS17550, DSM2777_RS04625, DSM2777_RS04610, DSM2777_RS04620, DSM2777_RS04615, DSM2777_RS02860, DSM2777_RS01520, DSM2777_RS23410, DSM2777_RS04595, DSM2777_RS04585, DSM2777_RS04590, DSM2777_RS04580, DSM2777_RS04575, DSM2777_RS21950, DSM2777_RS05600, DSM2777_RS02780, DSM2777_RS16510, DSM2777_RS01490, DSM2777_RS08210, DSM2777_RS20975, DSM2777_RS16280, DSM2777_RS18600, DSM2777_RS16475, DSM2777_RS12325, DSM2777_RS06740, DSM2777_RS16465, DSM2777_RS06735, DSM2777_RS04245, DSM2777_RS18220, DSM2777_RS18215, DSM2777_RS18205, DSM2777_RS18210, DSM2777_RS16410, DSM2777_RS05035, DSM2777_RS05030, DSM2777_RS05040, DSM2777_RS14945, DSM2777_RS06320, DSM2777_RS13270, DSM2777_RS17260, DSM2777_RS21185, DSM2777_RS17285, DSM2777_RS21175, DSM2777_RS21170, DSM2777_RS13275, DSM2777_RS13280, DSM2777_RS17250, DSM2777_RS17255, DSM2777_RS21180, DSM2777_RS05645, DSM2777_RS03985, DSM2777_RS03700, DSM2777_RS11795, DSM2777_RS17995, DSM2777_RS05565, DSM2777_RS17955, DSM2777_RS22040, DSM2777_RS19450, DSM2777_RS16240, DSM2777_RS16245, DSM2777_RS16250, DSM2777_RS01495, DSM2777_RS01500, DSM2777_RS01510, DSM2777_RS01505, DSM2777_RS02625, DSM2777_RS11685, DSM2777_RS11695, DSM2777_RS11680, DSM2777_RS11690, DSM2777_RS15745, DSM2777_RS12990, DSM2777_RS15755, DSM2777_RS12980, DSM2777_RS12985, DSM2777_RS12975, DSM2777_RS15750, DSM2777_RS00285, DSM2777_RS12890, DSM2777_RS12880, DSM2777_RS15115, DSM2777_RS13510, DSM2777_RS12615, DSM2777_RS14765, DSM2777_RS01460, DSM2777_RS13310, DSM2777_RS13300, DSM2777_RS13320, DSM2777_RS13305, DSM2777_RS05820, DSM2777_RS02485, DSM2777_RS02480, DSM2777_RS02490, DSM2777_RS02495, DSM2777_RS03975, DSM2777_RS20405, DSM2777_RS17560, DSM2777_RS11585, DSM2777_RS07100, DSM2777_RS07095, DSM2777_RS07090